Riboflavin metabolism in Thiobacillus denitrificans ATCC 25259
Subsystem of KBase model GCF_000012745.1, a genome-scale metabolic model of Thiobacillus denitrificans ATCC 25259. It holds 9 reactions and 5 genes.
The model file names no subsystems; reactions are grouped by the subsystem or pathway that their identifiers have in BiGG, VMH, KEGG or MetaCyc, so a group may be only a fragment of its pathway.

reaction | equation | compartment | EC | gene rule | PMID
rxn05040_c0: D-ribulose 5-phosphate formate-lyase (L-3,4-dihydroxybutan-2-one 4-phosphate-forming) | D-Ribulose5-phosphate => Formate + H+ + 3-4-dihydroxy-2-butanone4-phosphate | cytosol | 4.1.99.12 | TBD_RS10995 | -
rxn03080_c0: 5-amino-6-(D-ribitylamino)uracil butanedionetransferase | 4--1-D-Ribitylamino-5-aminouracil + 3-4-dihydroxy-2-butanone4-phosphate <=> 2 H2O + Phosphate + H+ + 6-7-Dimethyl-8--1-D-ribityllumazine | cytosol | 2.5.1.78 | TBD_RS11000 | -
rxn00048_c0: 6,7-Dimethyl-8-(1-D-ribityl)lumazine:6,7-dimethyl-8-(1-D-ribityl)lumazine 2,3-butanediyltransferase | H+ + 2 6-7-Dimethyl-8--1-D-ribityllumazine => Riboflavin + 4--1-D-Ribitylamino-5-aminouracil | cytosol | 2.5.1.9 | TBD_RS10990 | -
rxn00392_c0: ATP:riboflavin 5'-phosphotransferase | ATP + Riboflavin <=> ADP + FMN + H+ | cytosol | 2.7.1.26 | TBD_RS09310 | -
rxn00122_c0: ATP:FMN adenylyltransferase | ATP + FMN => PPi + FAD | cytosol | 2.7.7.2 | TBD_RS09310 | -
rxn00300_c0: GTP 7,8-8,9-dihydrolase (diphosphate-forming) | 3 H2O + GTP => PPi + Formate + 3 H+ + 2,5-Diamino-6-(5'-phosphoribosylamino)-4-pyrimidineone | cytosol | 3.5.4.25 | TBD_RS10995 | -
rxn02475_c0: 2,5-Diamino-6-hydroxy-4-(5-phosphoribosylamino)-pyrimidine 2-aminohydrolase | H2O + H+ + 2,5-Diamino-6-(5'-phosphoribosylamino)-4-pyrimidineone => NH3 + 5-Amino-6--5-phosphoribosylaminouracil | cytosol | 3.5.4.26 | TBD_RS10880 | -
rxn02474_c0: 5-amino-6-(5-phosphoribitylamino)uracil:NADP+ 1'-oxidoreductase | NADP + 5-Amino-6--5-phosphoribitylaminouracil <=> NADPH + H+ + 5-Amino-6--5-phosphoribosylaminouracil | cytosol | 1.1.1.193 | TBD_RS10880 | -
rxn05039_c0: pyrimidine phosphatase | H2O + 5-Amino-6--5-phosphoribitylaminouracil => Phosphate + 4--1-D-Ribitylamino-5-aminouracil | cytosol | 3.1.3.-, 3.1.3.104 | - | -

Genes: TBD_RS10995, TBD_RS09310, TBD_RS11000, TBD_RS10990, TBD_RS10880